Cardiolipin Biosynthesis CL(i-14:0/i-15:0/a-25:0/i-15:0) (SMP0062718, PW063673)

Organism: Homo sapiens
Category: Disease

Description:
Cardiolipin (CL) is an important component of the inner mitochondrial membrane where it constitutes about 20% of the total lipid composition. It is essential for the optimal function of numerous enzymes that are involved in mitochondrial energy metabolism. (Wikipedia) Cardiolipin biosynthesis occurs mainly in the mitochondria, but there also exists an alternative synthesis route for CDP-diacylglycerol that takes place in the endoplasmic reticulum. This second route may supplement this pathway. All membrane-localized enzymes are coloured dark green in the image. First, dihydroxyacetone phosphate (or glycerone phosphate) from glycolysis is used by the cytosolic enzyme glycerol-3-phosphate dehydrogenase [NAD(+)] to synthesize sn-glycerol 3-phosphate. Second, the mitochondrial outer membrane enzyme glycerol-3-phosphate acyltransferase esterifies an acyl-group to the sn-1 position of sn-glycerol 3-phosphate to form 1-acyl-sn-glycerol 3-phosphate (lysophosphatidic acid or LPA). Third, the enzyme 1-acyl-sn-glycerol-3-phosphate acyltransferase converts LPA into phosphatidic acid (PA or 1,2-diacyl-sn-glycerol 3-phosphate) by esterifying an acyl-group to the sn-2 position of the glycerol backbone. PA is then transferred to the inner mitochondrial membrane to continue cardiolipin synthesis. Fourth, magnesium-dependent phosphatidate cytidylyltransferase catalyzes the conversion of PA into CDP-diacylglycerol. Fifth, CDP-diacylglycerol--glycerol-3-phosphate 3-phosphatidyltransferase synthesizes phosphatidylglycerophosphate (PGP). Sixth, phosphatidylglycerophosphatase and protein-tyrosine phosphatase dephosphorylates PGP to form phosphatidylglycerol (PG). Last, cardiolipin synthase catalyzes the synthesis of cardiolipin by transferring a phosphatidyl group from a second CDP-diacylglycerol to PG. It requires a divalent metal cation cofactor. Newly synthesized cardiolipins undergo remodeling, a process carried out by the enzyme tafazzin. A mutated tafazzin gene disrupts this post-synthetic remodeling and causes Barth syndrome (BTHS), an X-linked human disease (PMID: 16973164). BTHS patients seem to lack acyl specificity and consequently, many potential cardiolipin species can exist (PMID: 16226238).

Reactions:
1. NADH + Dihydroxyacetone phosphate + Hydrogen Ion => NAD + Glycerol 3-phosphate; enzyme: Glycerol-3-phosphate dehydrogenase [NAD(+)], cytoplasmic (GPD1)
2. Isotetradecanoyl-CoA + Glycerol 3-phosphate => Coenzyme A + LPA(i-14:0/0:0); enzyme: Glycerol-3-phosphate acyltransferase 1, mitochondrial (GPAM)
3. LPA(i-14:0/0:0) + Isopentadecanoyl-CoA => Coenzyme A + PA(i-14:0/i-15:0); enzyme: 1-acyl-sn-glycerol-3-phosphate acyltransferase epsilon (AGPAT5)
4. Cytidine triphosphate + PA(i-14:0/i-15:0) => CDP-DG(i-14:0/i-15:0) + Pyrophosphate; enzyme: Phosphatidate cytidylyltransferase 2 (CDS2); EC 2.7.7.41
5. CDP-DG(i-14:0/i-15:0) + Glycerol 3-phosphate => PGP(i-14:0/i-15:0) + Cytidine monophosphate; enzyme: CDP-diacylglycerol--glycerol-3-phosphate 3-phosphatidyltransferase, mitochondrial (PGS1); EC 2.7.8.5
6. PGP(i-14:0/i-15:0) + Water => PG(i-14:0/i-15:0) + Phosphate; enzyme: Phosphatidylglycerophosphatase and protein-tyrosine phosphatase 1 (PTPMT1)
7. CDP-DG(a-25:0/i-15:0) + PG(i-14:0/i-15:0) => Cytidine monophosphate + CL(i-14:0/i-15:0/a-25:0/i-15:0); enzyme: Cardiolipin synthase (CRLS1)

Linked pathways:
Glycolysis via Dihydroxyacetone phosphate

Proteins:
Phosphatidate cytidylyltransferase 2 (CDS2, O95674); Cardiolipin synthase (CRLS1, Q9UJA2); CDP-diacylglycerol--glycerol-3-phosphate 3-phosphatidyltransferase, mitochondrial (PGS1, Q32NB8); Glycerol-3-phosphate acyltransferase 1, mitochondrial (GPAM, Q9HCL2); Glycerol-3-phosphate dehydrogenase [NAD(+)], cytoplasmic (GPD1, P21695); Phosphatidylglycerophosphatase and protein-tyrosine phosphatase 1 (PTPMT1, Q8WUK0); 1-acyl-sn-glycerol-3-phosphate acyltransferase epsilon (AGPAT5, Q9NUQ2)

Metabolites:
CDP-DG(a-25:0/i-15:0); CDP-DG(i-14:0/i-15:0); CL(i-14:0/i-15:0/a-25:0/i-15:0); Coenzyme A; Cytidine monophosphate; Cytidine triphosphate; Dihydroxyacetone phosphate; Glycerol 3-phosphate; Hydrogen Ion; Isopentadecanoyl-CoA; Isotetradecanoyl-CoA; LPA(i-14:0/0:0); NAD; NADH; PA(i-14:0/i-15:0); PG(i-14:0/i-15:0); PGP(i-14:0/i-15:0); Phosphate; Pyrophosphate; Water

References:
PMID 16678169, PMID 21173190, PMID 22409430, PMID 18238778, PMID 16460752, PMID 24549054, PMID 7772607, PMID 14702039, PMID 17974005